AGORA2 Salmonella enterica subsp enterica serovar Enteritidis str 648903 1 6: Fatty acid oxidation
Organism: Salmonella enterica subsp enterica serovar Enteritidis str 648903 1 6
21 reactions and 21 genes.

1. acetyl-CoA C-acyltransferase (butanoyl-CoA) (r), EC 2.3.1.16
   Acetyl-CoA + Butanoyl-CoA ⇌ 3-Oxohexanoyl-CoA + Coenzyme A  (cytosol)
   Genes: (WP_000438783.1 or SEEE0316_RS39675 or SEEE0316_RS42750 or WP_001248128.1) or (SEEE0316_RS42750 or WP_000665980.1 or SEEE0316_RS39675 or SEEE0316_RS35540)

2. acetyl-CoA C-acyltransferase (hexanoyl-CoA) (r), EC 2.3.1.16
   Acetyl-CoA + Hexanoyl-CoA (n-C6:0CoA) ⇌ 3-Oxooctanoyl-CoA + Coenzyme A  (cytosol)
   Genes: WP_001248128.1 or SEEE0316_RS42750 or SEEE0316_RS39675 or WP_000438783.1

3. acetyl-CoA C-acyltransferase (octanoyl-CoA) (r), EC 2.3.1.16
   Acetyl-CoA + Octanoyl-CoA (n-C8:0CoA) ⇌ 3-Oxodecanoyl-CoA + Coenzyme A  (cytosol)
   Genes: WP_000438783.1 or SEEE0316_RS42750 or WP_001248128.1 or SEEE0316_RS39675

4. acetyl-CoA C-acyltransferase (decanoyl-CoA) (r), EC 2.3.1.16
   Acetyl-CoA + Decanoyl-CoA (n-C10:0CoA) ⇌ 3-Oxododecanoyl-CoA + Coenzyme A  (cytosol)
   Genes: WP_000438783.1 or SEEE0316_RS39675 or SEEE0316_RS42750 or WP_001248128.1

5. acetyl-CoA C-acyltransferase (dodecanoyl-CoA) (r), EC 2.3.1.16
   Acetyl-CoA + Dodecanoyl-CoA (n-C12:0CoA) ⇌ 3-Oxotetradecanoyl-CoA + Coenzyme A  (cytosol)
   Genes: WP_001248128.1 or SEEE0316_RS42750 or SEEE0316_RS39675 or WP_000438783.1

6. acetyl-CoA C-acyltransferase (tetradecanoyl-CoA) (r), EC 2.3.1.16
   Acetyl-CoA + Tetradecanoyl-CoA (n-C14:0CoA) ⇌ 3-oxopalmitoyl-CoA(4-) + Coenzyme A  (cytosol)
   Genes: WP_000438783.1 or WP_001248128.1 or SEEE0316_RS42750 or SEEE0316_RS39675

7. O-Acylcarnitine acylhydrolase
   Water + O-Acylcarnitine ⇌ R total + L-Carnitine + proton  (cytosol)
   Genes: WP_000815468.1 or SEEE0316_RS40180

8. crotonobetainyl-CoA: carnitine CoA transferase, EC 2.8.3.21
   L-Carnitine + crotonobetainyl-CoA ⇌ L-Carnitinyl-CoA + crotonobetaine  (cytosol)
   Genes: SEEE0316_RS30815

9. Butyrobetainyl-CoA conversion to crotonobetainyl-CoA
   gamma-butyrobetainyl-CoA + Nicotinamide adenine dinucleotide ⇌ crotonobetainyl-CoA + proton + Nicotinamide adenine dinucleotide - reduced  (cytosol)

10. Acylcoa Hydrolase, Cis, Cis-11, 14-Eicosadienoyl Coenzyme A
   cis,cis-11,14-eicosadienoyl-CoA + Water → Coenzyme A + Cis,Cis-11,14-Eicosadienoic Acid + proton  (cytosol)
   Genes: WP_000425484.1 or SEEE0316_RS31150

11. (13Z,16Z)-Docosadi-13,16-enoyl-CoA hydrolase
   (13Z,16Z)-Docosadi-13,16-enoyl-CoA + Water ⇌ Coenzyme A + 13,16-Docosadienoic acid + 2 proton  (cytosol)
   Genes: WP_000425484.1 or SEEE0316_RS31150

12. fatty-acyl-ACP hydrolase, EC 3.1.2.21
   Water + Octanoyl-ACP (n-C8:0ACP) → acyl carrier protein + proton + octanoate (n-C8:0)  (cytosol)
   Genes: WP_000425484.1 or SEEE0316_RS31150

13. Acetyl Coenzyme A Acp Transacylase, EC 2.3.1.38
   acyl carrier protein + Acetyl-CoA ⇌ Acetyl-ACP + Coenzyme A  (cytosol)
   Genes: SEEE0316_RS42985 and SEEE0316_RS42965

14. fatty-acyl-ACP hydrolase
   Decanoyl-ACP (n-C10:0ACP) + Water ⇌ acyl carrier protein + caprate + proton  (cytosol)
   Genes: SEEE0316_RS31150 or WP_000425484.1

15. Malonyl Coenzyme A-Acp Transacylase, EC 2.3.1.85
   acyl carrier protein + Malonyl-CoA ⇌ Coenzyme A + Malonyl-[acyl-carrier protein]  (cytosol)
   Genes: SEEE0316_RS42980 or WP_000191342.1

16. (3S)-3-Hydroxyacyl-CoA:NAD+ oxidoreductase
   (S)-3-Hydroxyacyl-CoA + Nicotinamide adenine dinucleotide ⇌ 3-Oxoacyl-CoA + proton + Nicotinamide adenine dinucleotide - reduced  (cytosol)
   Genes: SEEE0316_RS39680 or SEEE0316_RS42755

17. Palmitoyl Coenzyme A Hydrolase, EC 3.1.2.2
   clupanodonyl CoA + Water → clupanodonic acid + Coenzyme A + proton  (cytosol)
   Genes: SEEE0316_RS31150 or WP_000425484.1

18. Palmitoyl Coenzyme A Hydrolase, EC 3.1.2.2
   11Z,14Z,17Z-Eicosatrienoyl Coenzyme A + Water → 11,14,17-Eicosatrienoic acid + Coenzyme A + proton  (cytosol)
   Genes: WP_000425484.1 or SEEE0316_RS31150

19. Palmitoyl Coenzyme A Hydrolase, EC 3.1.2.2
   adrenyl coenzyme A + Water → adrenic acid + Coenzyme A + proton  (cytosol)
   Genes: WP_000425484.1 or SEEE0316_RS31150

20. Palmitoyl-CoA:retinol O-acyltransferase
   O2 + Palmitoyl-CoA (n-C16:0CoA) + All-trans-Retinol → Retinyl Palmitate + Coenzyme A + Water  (cytosol)
   Genes: WP_000582935.1 or WP_000086692.1 or SEEE0316_RS28785

21. (5-Glutamyl)-Peptide:Amino-Acid 5-Glutamyltransferase Arachidonic Acid Metabolism, EC 3.4.19.14
   Water + leukotriene C4(2-) ⇌ L-glutamate + Leukotriene D4  (cytosol)
   Genes: WP_001113059.1